Pathway: Methane metabolism - Campylobacter jejuni subsp. jejuni 81-176
KEGG pathway cjj00680
Organism: Campylobacter jejuni subsp. jejuni 81-176 (Prokaryotes > Bacteria > Campylobacterota > Campylobacter)
The steps and any description are KEGG's general ones. This genome's genes are matched to them by orthology.
Class: Metabolism > Energy metabolism

Methane is metabolized principally by methanotrophs and methanogens in the global carbon cycle. Methanotrophs consume methane as the only source of carbon, while methanogens produce methane as a metabolic byproduct. Methylotrophs, which are microorganisms that can obtain energy for growth by oxidizing one-carbon compounds, such as methanol and methane, are situated between methanotrophs and methanogens. Methanogens can obtain energy for growth by converting a limited number of substrates to methane under anaerobic conditions. Three types of methanogenic pathways are known: CO2 to methane, methanol to methane, and acetate to methane. Methanogens use 2-mercaptoethanesulfonate (CoM; coenzyme M) as the terminal methyl carrier in methanogenesis and have four enzymes for CoM biosynthesis. Coenzyme B-Coenzyme M heterodisulfide reductase (Hdr), requiring for the final reaction steps of methanogenic pathway, is divided into two types: cytoplasmic HdrABC in most methanogens and membrane-bound HdrED in Methanosarcina species. In methanotrophs and methyltrophs methane is oxidized to form formaldehyde, which is at the diverging point for further oxidation to CO2 for energy source and assimilation for biosynthesis. There are three pathways that convert formaldehyde to C2 or C3 compounds: serine pathway, ribulose monophosphate pathway, and xylulose monophosphate pathway. The first two pathways are found in prokaryotes and the third is found in yeast. As a special case of methylotrophs, various amines can be used as carbon sources in trimethylamine metabolism.

Serine biosynthesis, glycerate-3P => serine (module M00020, complete in this genome)
1. 3-Phospho-D-glycerate => 3-Phosphonooxypyruvate. 3-Phospho-D-glycerate + NAD+ <=> 3-Phosphonooxypyruvate + NADH + H+ (R01513, EC 1.1.1.95). Catalysed by D-3-phosphoglycerate dehydrogenase / 2-oxoglutarate reductase: serA (CJJ81176_0900).
2. 3-Phosphonooxypyruvate => O-Phospho-L-serine. O-Phospho-L-serine + 2-Oxoglutarate <=> 3-Phosphonooxypyruvate + L-Glutamate (R04173, EC 2.6.1.52). Catalysed by phosphoserine aminotransferase: serC (CJJ81176_0348).
3. O-Phospho-L-serine => L-Serine. O-Phospho-L-serine + H2O <=> L-Serine + Orthophosphate (R00582, EC 3.1.3.3). Catalysed by phosphoserine phosphatase: serB (CJJ81176_0308).

Formaldehyde assimilation, xylulose monophosphate pathway (module M00344, partly present)
1. Formaldehyde => Glycerone. Reaction R01440. No gene is listed for this step.
2. Glycerone => Glycerone phosphate. Reaction R01011. No gene is listed for this step.
3. Glycerone phosphate <=> D-Fructose 1,6-bisphosphate. D-Fructose 1,6-bisphosphate <=> Glycerone phosphate + D-Glyceraldehyde 3-phosphate (R01068, EC 4.1.2.13). Catalysed by fructose-bisphosphate aldolase, class II: fbaA (CJJ81176_0625).
4. D-Fructose 1,6-bisphosphate => D-Fructose 6-phosphate. D-Fructose 1,6-bisphosphate + H2O <=> D-Fructose 6-phosphate + Orthophosphate (R00762, EC 3.1.3.11). Catalysed by fructose-1,6-bisphosphatase I: fbp (CJJ81176_0857).

Further reactions
  Glycine => L-Serine. 5,10-Methylenetetrahydrofolate + Glycine + H2O <=> Tetrahydrofolate + L-Serine (R00945, EC 2.1.2.1). Catalysed by glycine hydroxymethyltransferase: glyA (CJJ81176_0425).
  2-Phospho-D-glycerate <=> Phosphoenolpyruvate. 2-Phospho-D-glycerate <=> Phosphoenolpyruvate + H2O (R00658, EC 4.2.1.11). Catalysed by enolase 1/2/3: eno (CJJ81176_1668).
  Oxaloacetate => (S)-Malate. (S)-Malate + NAD+ <=> Oxaloacetate + NADH + H+ (R00342, EC 1.1.1.37). Catalysed by malate dehydrogenase: mdh (CJJ81176_0557).
  Acetate <=> Acetyl phosphate. ATP + Acetate <=> ADP + Acetyl phosphate (R00315, EC 2.7.2.1). Catalysed by acetate kinase: ackA (CJJ81176_0712).
  Acetyl phosphate <=> Acetyl-CoA. Acetyl-CoA + Orthophosphate <=> CoA + Acetyl phosphate (R00230, EC 2.3.1.8). Catalysed by phosphate acetyltransferase: pta (CJJ81176_0711).
  Acetate <=> Acetyl-CoA. ATP + Acetate + CoA <=> AMP + Diphosphate + Acetyl-CoA (R00235, EC 6.2.1.1). Catalysed by acetyl-CoA synthetase: acs (CJJ81176_1522).
  (2R)-3-Sulfolactate => 3-Sulfopyruvate. (2R)-3-Sulfolactate + NAD+ <=> 3-Sulfopyruvate + NADH + H+ (R07136, EC 1.1.1.37). Catalysed by malate dehydrogenase: mdh.
  L-Serine => 5,10-Methylenetetrahydromethanopterin. L-Serine + 5,6,7,8-Tetrahydromethanopterin <=> 5,10-Methylenetetrahydromethanopterin + Glycine + H2O (R09099, EC 2.1.2.1). Catalysed by glycine hydroxymethyltransferase: glyA.
  2-Phospho-D-glycerate <=> 3-Phospho-D-glycerate (R01518, EC 5.4.2.12). Catalysed by 2,3-bisphosphoglycerate-independent phosphoglycerate mutase: pgm (CJJ81176_0460).
  Formate => CO2. Formate + NAD+ <=> H+ + CO2 + NADH (R00519, EC 1.17.1.9). Catalysed by formate dehydrogenase major subunit: fdhA (CJJ81176_1503), CJJ81176_1504; formate dehydrogenase iron-sulfur subunit: fdhB (CJJ81176_1502); formate dehydrogenase subunit gamma: fdhC (CJJ81176_1501).
  Trimethylamine N-oxide => Trimethylamine. Trimethylamine + 2 Ferricytochrome c + H2O <=> Trimethylamine N-oxide + 2 Ferrocytochrome c + 2 H+ (R02560, EC 1.7.2.3). Catalysed by trimethylamine-N-oxide reductase (cytochrome c): CJJ81176_0291.

Modules complete in this genome
  Serine biosynthesis, glycerate-3P => serine (M00020)
